AGORA2 Escherichia coli H730: Terpenoid backbone biosynthesis
Organism: Escherichia coli H730
20 reactions and 16 genes.

1. 1-deoxy-D-xylulose 5-phosphate synthase, EC 4.1.3.37
   Glyceraldehyde 3-phosphate + H+ + Pyruvate => CO2 + 1-deoxy-D-xylulose 5-phosphate  (cytosol)
   Genes: 656413.3.788.peg
   MetaNetX MNXR55306

2. 1-deoxy-D-xylulose reductoisomerase, reversible, EC 1.1.1.267
   1-deoxy-D-xylulose 5-phosphate + H+ + NADPH <=> 2-C-methyl-D-erythritol 4-phosphate + NADP+  (cytosol)
   Genes: ESSG_RS21405 or WP_000811923.1
   MetaNetX MNXR1818

3. 2-C-methyl-D-erythritol 4-phosphate cytidylyltransferase, EC 2.7.7.60
   2-C-methyl-D-erythritol 4-phosphate + CTP + H+ => 4-(cytidine 5-diphospho)-2-C-methyl-D-erythritol + Diphosphate  (cytosol)
   Genes: WP_000246138.1 or ESSG_RS07535
   MetaNetX MNXR69431

4. 4-(cytidine 5-diphospho)-2-C-methyl-D-erythritol kinase, EC 2.7.1.148
   4-(cytidine 5-diphospho)-2-C-methyl-D-erythritol + ATP => 2-phospho-4-(cytidine 5-diphospho)-2-C-methyl-D-erythritol + ADP + H+  (cytosol)
   Genes: ESSG_RS16090
   MetaNetX MNXR1102

5. 2-C-methyl-D-erythritol 2,4-cyclodiphosphate synthase, EC 4.6.1.12
   2-phospho-4-(cytidine 5-diphospho)-2-C-methyl-D-erythritol => 2-C-methyl-D-erythritol 2,4-cyclodiphosphate + CMP  (cytosol)
   Genes: WP_001219242.1 or ESSG_RS07530
   MetaNetX MNXR3474

6. 2C-methyl-D-erythritol 2,4 cyclodiphosphate dehydratase, EC 1.17.7.1
   2-C-methyl-D-erythritol 2,4-cyclodiphosphate + NADH => 1-hydroxy-2-methyl-2-(E)-butenyl 4-diphosphate + H2O + NAD+  (cytosol)
   Genes: ESSG_RS06575
   MetaNetX MNXR55700

7. 1-hydroxy-2-methyl-2-(E)-butenyl 4-diphosphate reductase (dmpp), EC 1.17.1.2
   1-hydroxy-2-methyl-2-(E)-butenyl 4-diphosphate + H+ + NADH => Dimethylallyl diphosphate + H2O + NAD+  (cytosol)
   Genes: ESSG_RS22100 or WP_001166395.1
   MetaNetX MNXR68731

8. Dimethylallyl-diphosphate:aspulvinone-E dimethylallyltransferase
   Aspulvinone E + 2 Dimethylallyl diphosphate <=> Aspulvinone H + 2 Diphosphate  (cytosol)
   Genes: ESSG_RS09015

9. 4-hydroxy-3-methylbut-2-enyl diphosphate reductase (NADP), reversible, EC 1.17.1.2
   1-hydroxy-2-methyl-2-(E)-butenyl 4-diphosphate + H+ + NADPH <=> Dimethylallyl diphosphate + H2O + NADP+  (cytosol)
   Genes: ESSG_RS22100 or WP_001166395.1
   MetaNetX MNXR71767

10. dimethylallyl-diphosphate:leachianone-G 2-dimethylallyltransferase
   Dimethylallyl diphosphate + Leachianone G <=> Diphosphate + Sophoraflavanone G  (cytosol)
   Genes: ESSG_RS23440

11. dimethylallyl-diphosphate:naringenin 8-dimethylallyltransferase
   Dimethylallyl diphosphate + Naringenin <=> Flavaprenin + Diphosphate  (cytosol)
   Genes: ESSG_RS09555

12. 1-hydroxy-2-methyl-2-(E)-butenyl 4-diphosphate reductase (ipdp), EC 1.17.1.2
   1-hydroxy-2-methyl-2-(E)-butenyl 4-diphosphate + H+ + NADH => H2O + Isopentenyl diphosphate + NAD+  (cytosol)
   Genes: ESSG_RS22100 or WP_001166395.1
   MetaNetX MNXR55660

13. geranylgeranyltranstransferase, EC 2.5.1.81
   2-trans,6-trans,10-trans-geranylgeranyl diphosphate(3-) + Isopentenyl diphosphate => all-trans-Pentaprenyl diphosphate + Diphosphate  (cytosol)
   Genes: ESSG_RS13470
   MetaNetX MNXR71442

14. trans-pentaprenyltranstransferase, EC 2.5.1.90
   Isopentenyl diphosphate + all-trans-Pentaprenyl diphosphate => all-trans-Hexaprenyl diphosphate + Diphosphate  (cytosol)
   Genes: ESSG_RS13470
   MetaNetX MNXR74519

15. trans-hexaprenyltranstransferase, EC 2.5.1.30
   all-trans-Hexaprenyl diphosphate + Isopentenyl diphosphate => all-trans-Heptaprenyl diphosphate + Diphosphate  (cytosol)
   Genes: ESSG_RS13470
   MetaNetX MNXR69238

16. all-trans-Heptaprenyltransferase, EC 2.5.1.90
   all-trans-Heptaprenyl diphosphate + Isopentenyl diphosphate => all-trans-Octaprenyl diphosphate + Diphosphate  (cytosol)
   Genes: ESSG_RS13470
   MetaNetX MNXR74518

17. prenyl transferase, EC 2.5.1.30
   Farnesyl diphosphate + 4 Isopentenyl diphosphate => all-trans-Heptaprenyl diphosphate + 4 Diphosphate  (cytosol)

18. isopentenyl-diphosphateNAD(P)+ oxidoreductase, EC 1.17.1.2
   1-hydroxy-2-methyl-2-(E)-butenyl 4-diphosphate + H+ + NADPH => H2O + Isopentenyl diphosphate + NADP+  (cytosol)
   Genes: ESSG_RS22100 or WP_001166395.1
   MetaNetX MNXR57060

19. S-prenyl-L-cysteine:oxygen oxidoreductase
   H2O + O2 + Prenyl-L-cysteine => L-cysteine + Hydrogen peroxide + Prenal  (cytosol)
   Genes: WP_001295196.1

20. solanesyl-diphosphate:4-hydroxybenzoate nonaprenyltransferase
   4-hydroxybenzoate + all-trans-Nonaprenyl diphosphate; solanesyl diphosphate <=> Nonaprenyl-4-hydroxybenzoate + Diphosphate  (cytosol)
   Genes: ESSG_RS09015